L-Ndelta-acetylornithine biosynthesis in an organism or community that the file does not name
Subsystem of Leptolyngbya_sp.O-77 (paromita98/RECONSTRUCTION-OF-GENOME-SCALE-METABOLIC-MODEL), a genome-scale metabolic model of an organism or community that the file does not name. It holds 6 reactions and 7 genes.

1. ATP:L-glutamate 5-phosphotransferase, EC 2.7.2.11
   ATP + L-Glutamate <-> ADP + L-Glutamyl 5-phosphate  (cytosol)
   Genes: NZ_AP017367_1_3039739_3038579

2. L-glutamate-5-semialdehyde:NADP+ 5-oxidoreductase (phosphorylating), EC 1.2.1.41
   H+ + NADPH + L-Glutamyl 5-phosphate -> Phosphate + NADP + L-Glutamate5-semialdehyde  (cytosol)
   Genes: NZ_AP017367_1_3312724_3311654

3. L-glutamate 5-semialdehyde dehydratase (spontaneous)
   L-Glutamate5-semialdehyde -> H2O + H+ + 1-Pyrroline-5-carboxylate  (cytosol)

4. (S)-4-Amino-5-oxopentanoate:NADP+ 5-oxidoreductase, EC 1.2.1.41
   NADPH + L-Glutamyl 1-phosphate -> Phosphate + NADP + L-Glutamate1-semialdehyde  (cytosol)
   Genes: NZ_AP017367_1_3312724_3311654

5. L-erythro-4-Hydroxyglutamate:NAD+ oxidoreductase, EC 1.2.1.88, 1.5.1.12
   2 H+ + NADH + 4-Hydroxy-L-glutamate <-> H2O + NAD + L-4-Hydroxyglutamatesemialdehyde  (cytosol)
   Genes: NZ_AP017367_1_1610147_1608759 or NZ_AP017367_1_3377048_3378463 or NZ_AP017367_1_3406301_3404772 or NZ_AP017367_1_834856_833459

6. proline oxidase, EC 1.5.1.2
   L-Proline + Ubiquinone-8 -> H+ + 1-Pyrroline-5-carboxylate + Ubiquinol-8  (cytosol)
   Genes: NZ_AP017367_1_2927661_2926867

Genes: NZ_AP017367_1_3039739_3038579, NZ_AP017367_1_3312724_3311654, NZ_AP017367_1_1610147_1608759, NZ_AP017367_1_3377048_3378463, NZ_AP017367_1_3406301_3404772, NZ_AP017367_1_834856_833459, NZ_AP017367_1_2927661_2926867